# Microbial metabolism in diverse environments - Brachyspira intermedia
KEGG pathway bip01120
Organism: Brachyspira intermedia (Prokaryotes > Bacteria > Spirochaetota > Brachyspira)
The steps and any description are KEGG's general ones. This genome's genes are matched to them by orthology.
Class: Pathway map

## Pentose phosphate pathway, non-oxidative phase, fructose-6P => ribose-5P (module M00007, complete in this genome)
1. D-Fructose 6-phosphate + D-Glyceraldehyde 3-phosphate <=> D-Erythrose 4-phosphate + D-Xylulose 5-phosphate (R01067, EC 2.2.1.1). Catalysed by transketolase: tkt' (Bint_1908), tkt (Bint_1909).
2. D-Erythrose 4-phosphate + D-Fructose 6-phosphate <=> Sedoheptulose 7-phosphate + D-Glyceraldehyde 3-phosphate. Sedoheptulose 7-phosphate + D-Glyceraldehyde 3-phosphate <=> D-Erythrose 4-phosphate + D-Fructose 6-phosphate (R08575, EC 2.2.1.2). Catalysed by transaldolase: Bint_2736.
3. Sedoheptulose 7-phosphate + D-Glyceraldehyde 3-phosphate <=> D-Ribose 5-phosphate + D-Xylulose 5-phosphate (R01641, EC 2.2.1.1). Catalysed by transketolase: tkt', tkt.
4. D-Xylulose 5-phosphate <=> D-Ribulose 5-phosphate. D-Ribulose 5-phosphate <=> D-Xylulose 5-phosphate (R01529, EC 5.1.3.1). Catalysed by ribulose-phosphate 3-epimerase: rpe (Bint_0890).
5. D-Ribulose 5-phosphate <=> D-Ribose 5-phosphate. D-Ribose 5-phosphate <=> D-Ribulose 5-phosphate (R01056, EC 5.3.1.6). Catalysed by ribose 5-phosphate isomerase B: rplB (Bint_2069).

## Phosphate acetyltransferase-acetate kinase pathway, acetyl-CoA => acetate (module M00579, complete in this genome)
1. Acetyl-CoA <=> Acetyl phosphate. Acetyl-CoA + Orthophosphate <=> CoA + Acetyl phosphate (R00230, EC 2.3.1.8). Catalysed by phosphate acetyltransferase: Bint_1300.
2. Acetyl phosphate <=> Acetate. ATP + Acetate <=> ADP + Acetyl phosphate (R00315, EC 2.7.2.1). Catalysed by acetate kinase: ackA (Bint_1716).

## CAM (Crassulacean acid metabolism), light (module M00169, complete in this genome)
1. (S)-Malate <=> Pyruvate + CO2. (S)-Malate + NADP+ <=> Pyruvate + CO2 + NADPH + H+ (R00216, EC 1.1.1.40). Catalysed by malate dehydrogenase (oxaloacetate-decarboxylating)(NADP+): mdh (Bint_0230).
2. Pyruvate <=> Phosphoenolpyruvate. ATP + Pyruvate + Orthophosphate <=> AMP + Phosphoenolpyruvate + Diphosphate (R00206, EC 2.7.9.1). Catalysed by pyruvate, orthophosphate dikinase: ppsA2 (Bint_0666).

## Reductive pentose phosphate cycle (Calvin cycle) (module M00165, partly present)
1. CO2 + D-Ribulose 1,5-bisphosphate <=> 3-Phospho-D-glycerate. Reaction R00024. No gene is listed for this step.
2. 3-Phospho-D-glycerate <=> 3-Phospho-D-glyceroyl phosphate. ATP + 3-Phospho-D-glycerate <=> ADP + 3-Phospho-D-glyceroyl phosphate (R01512, EC 2.7.2.3). Catalysed by phosphoglycerate kinase: pgk (Bint_2869).
3. 3-Phospho-D-glyceroyl phosphate <=> D-Glyceraldehyde 3-phosphate. D-Glyceraldehyde 3-phosphate + Orthophosphate + NAD+ <=> 3-Phospho-D-glyceroyl phosphate + NADH + H+ (R01061, EC 1.2.1.12). Catalysed by glyceraldehyde 3-phosphate dehydrogenase (phosphorylating): Bint_2868.
4. D-Glyceraldehyde 3-phosphate <=> Glycerone phosphate (R01015, EC 5.3.1.1). Catalysed by triosephosphate isomerase (TIM): tpiA (Bint_0610).
5. D-Glyceraldehyde 3-phosphate + Glycerone phosphate <=> D-Fructose 1,6-bisphosphate. D-Fructose 1,6-bisphosphate <=> Glycerone phosphate + D-Glyceraldehyde 3-phosphate (R01068, EC 4.1.2.13). Catalysed by fructose-bisphosphate aldolase, class II: Bint_1785.
6. D-Fructose 1,6-bisphosphate <=> D-Fructose 6-phosphate. D-Fructose 1,6-bisphosphate + H2O <=> D-Fructose 6-phosphate + Orthophosphate (R00762, EC 3.1.3.11). Catalysed by fructose-1,6-bisphosphatase III: Bint_2853.
7. D-Fructose 6-phosphate + D-Glyceraldehyde 3-phosphate <=> D-Erythrose 4-phosphate + D-Xylulose 5-phosphate. Reaction R01067 (tkt', tkt), as in step 1 of module M00007.
8. D-Erythrose 4-phosphate + Glycerone phosphate <=> Sedoheptulose 1,7-bisphosphate. Sedoheptulose 1,7-bisphosphate <=> Glycerone phosphate + D-Erythrose 4-phosphate (R01829, EC 4.1.2.13). Catalysed by fructose-bisphosphate aldolase, class II: Bint_1785.
9. From the product of step 7: D-Erythrose 4-phosphate + D-Fructose 6-phosphate <=> Sedoheptulose 7-phosphate + D-Glyceraldehyde 3-phosphate. Reaction R08575 (Bint_2736), as in step 2 of module M00007.
10. From the product of step 8: Sedoheptulose 1,7-bisphosphate <=> Sedoheptulose 7-phosphate. Reaction R01845. No gene is listed for this step.
11. Sedoheptulose 7-phosphate + D-Glyceraldehyde 3-phosphate <=> D-Ribose 5-phosphate + D-Xylulose 5-phosphate. Reaction R01641 (tkt', tkt), as in step 3 of module M00007.
12. D-Ribose 5-phosphate <=> D-Ribulose 5-phosphate. Reaction R01056 (rplB), as in step 5 of module M00007.
13. From the product of step 11: D-Xylulose 5-phosphate <=> D-Ribulose 5-phosphate. Reaction R01529 (rpe), as in step 4 of module M00007.
14. D-Ribulose 5-phosphate <=> D-Ribulose 1,5-bisphosphate. Reaction R01523. No gene is listed for this step.

## Pentose phosphate pathway (Pentose phosphate cycle) (module M00004, partly present)
1. beta-D-Glucose 6-phosphate <=> D-Glucono-1,5-lactone 6-phosphate. Reaction R02736 or R10907. No gene is listed for this step.
2. D-Glucono-1,5-lactone 6-phosphate <=> 6-Phospho-D-gluconate. Reaction R02035. No gene is listed for this step.
3. 6-Phospho-D-gluconate <=> D-Ribulose 5-phosphate. Reaction R01528 or R10221. No gene is listed for this step.
4. D-Ribulose 5-phosphate <=> D-Xylulose 5-phosphate. Reaction R01529 (rpe), as in step 4 of module M00007.
5. From the product of step 3: D-Ribulose 5-phosphate <=> D-Ribose 5-phosphate. Reaction R01056 (rplB), as in step 5 of module M00007.
6. D-Ribose 5-phosphate + D-Xylulose 5-phosphate <=> Sedoheptulose 7-phosphate + D-Glyceraldehyde 3-phosphate. Reaction R01641 (tkt', tkt), as in step 3 of module M00007.
7. Sedoheptulose 7-phosphate + D-Glyceraldehyde 3-phosphate <=> D-Erythrose 4-phosphate + D-Fructose 6-phosphate. Reaction R08575 (Bint_2736), as in step 2 of module M00007.
8. D-Erythrose 4-phosphate + D-Xylulose 5-phosphate <=> D-Fructose 6-phosphate + D-Glyceraldehyde 3-phosphate. Reaction R01067 (tkt', tkt), as in step 1 of module M00007.
9. D-Fructose 6-phosphate <=> alpha-D-Glucose 6-phosphate. alpha-D-Glucose 6-phosphate <=> D-Fructose 6-phosphate (R13199, EC 5.3.1.9). Catalysed by glucose-6-phosphate isomerase: pgi (Bint_2162).
10. alpha-D-Glucose 6-phosphate <=> beta-D-Glucose 6-phosphate (R02739, EC 5.3.1.9). Catalysed by glucose-6-phosphate isomerase: pgi.

## Semi-phosphorylative Entner-Doudoroff pathway, gluconate => glycerate-3P (module M00308, partly present)
1. D-Gluconic acid <=> 2-Dehydro-3-deoxy-D-gluconate. Reaction R01538. No gene is listed for this step.
2. 2-Dehydro-3-deoxy-D-gluconate <=> 2-Dehydro-3-deoxy-6-phospho-D-gluconate. ATP + 2-Dehydro-3-deoxy-D-gluconate <=> ADP + 2-Dehydro-3-deoxy-6-phospho-D-gluconate (R01541, EC 2.7.1.45). Catalysed by 2-dehydro-3-deoxygluconokinase: kdgK (Bint_1392).
3. 2-Dehydro-3-deoxy-6-phospho-D-gluconate <=> D-Glyceraldehyde 3-phosphate + Pyruvate (R05605, EC 4.1.2.14). Catalysed by 2-dehydro-3-deoxyphosphogluconate aldolase / (4S)-4-hydroxy-2-oxoglutarate aldolase: eda (Bint_2443).
4. D-Glyceraldehyde 3-phosphate <=> 3-Phospho-D-glyceroyl phosphate. Reaction R01061 (Bint_2868), as in step 3 of module M00165.
5. 3-Phospho-D-glyceroyl phosphate <=> 3-Phospho-D-glycerate. Reaction R01512 (pgk), as in step 2 of module M00165.

## Further reactions
Fumarate <=> (S)-Malate. (S)-Malate <=> Fumarate + H2O (R01082, EC 4.2.1.2). Catalysed by fumarate hydratase subunit alpha: fumA (Bint_0394); fumarate hydratase subunit beta: Bint_0395.
Acetoacetyl-CoA <=> Acetyl-CoA. 2 Acetyl-CoA <=> CoA + Acetoacetyl-CoA (R00238, EC 2.3.1.9). Catalysed by acetyl-CoA C-acetyltransferase: Bint_1891, Bint_2876.
4-Hydroxy-2-oxopentanoate <=> Pyruvate + Acetaldehyde. Acetaldehyde + Pyruvate <=> 4-Hydroxy-2-oxopentanoate (R00750, EC 4.1.3.39). Catalysed by 4-hydroxy 2-oxovalerate aldolase: Bint_1446.
Acetyl-CoA <=> Pyruvate. 2 Reduced ferredoxin + Acetyl-CoA + CO2 + 2 H+ <=> 2 Oxidized ferredoxin + Pyruvate + CoA (R01196, EC 1.2.7.1, 1.2.7.11). Catalysed by pyruvate ferredoxin oxidoreductase alpha subunit: porA (Bint_2763); pyruvate ferredoxin oxidoreductase gamma subunit: porG (Bint_2764); 2-oxoglutarate/2-oxoacid ferredoxin oxidoreductase subunit alpha: porA6 (Bint_2758); 2-oxoglutarate/2-oxoacid ferredoxin oxidoreductase subunit beta: Bint_2757.
Pyruvate <=> Oxaloacetate. ATP + Pyruvate + HCO3- <=> ADP + Orthophosphate + Oxaloacetate (R00344, EC 6.4.1.1). Catalysed by pyruvate carboxylase subunit B: Bint_1368.
Succinyl-CoA <=> 2-Oxoglutarate. 2 Reduced ferredoxin + Succinyl-CoA + CO2 + 2 H+ <=> 2 Oxidized ferredoxin + 2-Oxoglutarate + CoA (R01197, EC 1.2.7.11, 1.2.7.3). Catalysed by 2-oxoglutarate/2-oxoacid ferredoxin oxidoreductase subunit alpha: porA6; 2-oxoglutarate/2-oxoacid ferredoxin oxidoreductase subunit beta: Bint_2757; 2-oxoglutarate ferredoxin oxidoreductase subunit delta: Bint_2759; 2-oxoglutarate ferredoxin oxidoreductase subunit gamma: Bint_2756.
2-Oxoglutarate <=> Isocitrate. Isocitrate + NADP+ <=> 2-Oxoglutarate + CO2 + NADPH + H+ (R00267, EC 1.1.1.42). Catalysed by isocitrate dehydrogenase: Bint_1257.
Isocitrate <=> cis-Aconitate. Isocitrate <=> cis-Aconitate + H2O (R01900, EC 4.2.1.3). Catalysed by aconitate hydratase: Bint_1258.
cis-Aconitate <=> Citrate. Citrate <=> cis-Aconitate + H2O (R01325, EC 4.2.1.3). Catalysed by aconitate hydratase: Bint_1258.
(R)-3-Hydroxybutanoyl-CoA <=> Crotonoyl-CoA. (R)-3-Hydroxybutanoyl-CoA <=> Crotonoyl-CoA + H2O (R03027, EC 4.2.1.55). Catalysed by 3-hydroxybutyryl-CoA dehydratase: Bint_2793.
Oxaloacetate + Acetyl-CoA <=> Citrate. Citrate + CoA <=> Acetyl-CoA + H2O + Oxaloacetate (R00351, EC 2.3.3.1, 2.3.3.5). Catalysed by citrate synthase: Bint_1256.
Isocitrate <=> Oxalosuccinate. Isocitrate + NADP+ <=> Oxalosuccinate + NADPH + H+ (R01899, EC 1.1.1.42). Catalysed by isocitrate dehydrogenase: Bint_1257.
Oxalosuccinate <=> 2-Oxoglutarate. Oxalosuccinate <=> 2-Oxoglutarate + CO2 (R00268, EC 1.1.1.42). Catalysed by isocitrate dehydrogenase: Bint_1257.
2-Oxoglutarate <=> L-Glutamate. L-Glutamate + NADP+ + H2O <=> 2-Oxoglutarate + Ammonia + NADPH + H+ (R00248, EC 1.4.1.13, 1.4.1.4). Catalysed by glutamate dehydrogenase (NADP+): Bint_1761; glutamate synthase (NADPH) small chain: Bint_0629.
Glycine <=> L-Serine. 5,10-Methylenetetrahydrofolate + Glycine + H2O <=> Tetrahydrofolate + L-Serine (R00945, EC 2.1.2.1). Catalysed by glycine hydroxymethyltransferase: glyA (Bint_2291).
Hydroxypyruvate <=> D-Glycerate. D-Glycerate + NAD+ <=> Hydroxypyruvate + NADH + H+ (R01388, EC 1.1.1.29). Catalysed by glycerate dehydrogenase: Bint_2631.
D-Glycerate <=> 2-Phospho-D-glycerate. D-Glycerate + ATP <=> 2-Phospho-D-glycerate + ADP (R08572, EC 2.7.1.165). Catalysed by glycerate 2-kinase: glxK (Bint_0387).
2-Phospho-D-glycerate <=> Phosphoenolpyruvate. 2-Phospho-D-glycerate <=> Phosphoenolpyruvate + H2O (R00658, EC 4.2.1.11). Catalysed by enolase 1/2/3: eno (Bint_2816).
(3S)-3-Hydroxyadipyl-CoA <=> 3-Oxoadipyl-CoA. (3S)-3-Hydroxyadipyl-CoA + NAD+ <=> 3-Oxoadipyl-CoA + NADH + H+ (R06941, EC 1.1.1.157). Catalysed by 3-hydroxybutyryl-CoA dehydrogenase: Bint_1889.
Formate + Tetrahydrofolate <=> 10-Formyltetrahydrofolate. Tetrahydrofolate + Formate + ATP <=> ADP + Orthophosphate + 10-Formyltetrahydrofolate (R00943, EC 6.3.4.3). Catalysed by formate--tetrahydrofolate ligase: fhs (Bint_2283).
10-Formyltetrahydrofolate <=> 5,10-Methenyltetrahydrofolate. 5,10-Methenyltetrahydrofolate + H2O <=> 10-Formyltetrahydrofolate + H+ (R01655, EC 3.5.4.9). Catalysed by methylenetetrahydrofolate dehydrogenase (NADP+) / methenyltetrahydrofolate cyclohydrolase: folD (Bint_0024).
5,10-Methenyltetrahydrofolate <=> 5,10-Methylenetetrahydrofolate. 5,10-Methylenetetrahydrofolate + NADP+ <=> 5,10-Methenyltetrahydrofolate + NADPH (R01220, EC 1.5.1.5). Catalysed by methylenetetrahydrofolate dehydrogenase (NADP+) / methenyltetrahydrofolate cyclohydrolase: folD.
Fumarate <=> Succinate. Fumarate + Coenzyme M + Coenzyme B <=> Succinate + Coenzyme M 7-mercaptoheptanoylthreonine-phosphate heterodisulfide (R10660, EC 1.3.4.1). Catalysed by fumarate reductase (CoM/CoB) subunit A: Bint_2001.
L-Aspartate <=> 4-Phospho-L-aspartate. ATP + L-Aspartate <=> ADP + 4-Phospho-L-aspartate (R00480, EC 2.7.2.4). Catalysed by aspartate kinase: Bint_2860.
4-Phospho-L-aspartate <=> L-Aspartate 4-semialdehyde. L-Aspartate 4-semialdehyde + Orthophosphate + NADP+ <=> 4-Phospho-L-aspartate + NADPH + H+ (R02291, EC 1.2.1.11). Catalysed by aspartate-semialdehyde dehydrogenase: asd (Bint_0176).
Ascorbate <=> L-Ascorbate 6-phosphate. Protein N(pi)-phospho-L-histidine + Ascorbate <=> Protein histidine + L-Ascorbate 6-phosphate (R07671, EC 2.7.1.194). Catalysed by ascorbate PTS system EIIA or EIIAB component: Bint_0481; ascorbate PTS system EIIB component: sgaB (Bint_1774); ascorbate PTS system EIIC component: Bint_0484.
D-Galacturonate <=> D-Tagaturonate (R01983, EC 5.3.1.12). Catalysed by glucuronate isomerase: uxaC (Bint_2442).
D-Fructose 6-phosphate <=> D-Fructose 1,6-bisphosphate. ATP + D-Fructose 6-phosphate <=> ADP + D-Fructose 1,6-bisphosphate (R00756, EC 2.7.1.11). Catalysed by 6-phosphofructokinase 1: pfkA (Bint_0684).
(Z)-But-2-ene-1,2,3-tricarboxylate <=> (2S,3R)-3-Hydroxybutane-1,2,3-tricarboxylate. (2S,3R)-3-Hydroxybutane-1,2,3-tricarboxylate <=> (Z)-But-2-ene-1,2,3-tricarboxylate + H2O (R04425, EC 4.2.1.99). Catalysed by aconitate hydratase A / 2-methylisocitrate dehydratase: Bint_1258.
Acetaldehyde <=> Acetate. Acetaldehyde + NAD+ + H2O <=> Acetate + NADH + H+ (R00710, EC 1.2.1.3). Catalysed by aldehyde dehydrogenase (NAD+): ywdH (Bint_1246).
Ethylene glycol <=> Glycolaldehyde. Ethylene glycol + NAD+ <=> Glycolaldehyde + NADH + H+ (R01781, EC 1.1.1.77). Catalysed by lactaldehyde reductase: Bint_1818.
Glycolate <=> Glyoxylate. Glycolate + NAD+ <=> Glyoxylate + NADH + H+ (R00717, EC 1.1.1.29). Catalysed by glycerate dehydrogenase: Bint_2631.
Pyruvate <=> Phosphoenolpyruvate. ATP + Pyruvate <=> ADP + Phosphoenolpyruvate (R00200, EC 2.7.1.40). Catalysed by pyruvate kinase: pyk (Bint_0901).
3-Phosphonopyruvate <=> Phosphonoacetaldehyde. 3-Phosphonopyruvate <=> Phosphonoacetaldehyde + CO2 (R04053, EC 4.1.1.82). Catalysed by phosphonopyruvate decarboxylase: Bint_1238.
(S)-3-Hydroxybutanoyl-CoA <=> Acetoacetyl-CoA. (S)-3-Hydroxybutanoyl-CoA + NADP+ <=> Acetoacetyl-CoA + NADPH + H+ (R01976, EC 1.1.1.157). Catalysed by 3-hydroxybutyryl-CoA dehydrogenase: Bint_1889.
Oxaloacetate <=> Phosphoenolpyruvate. GTP + Oxaloacetate <=> GDP + Phosphoenolpyruvate + CO2 (R00431, EC 4.1.1.32). Catalysed by phosphoenolpyruvate carboxykinase (GTP): Bint_2124.
Oxaloacetate <=> Phosphoenolpyruvate. ITP + Oxaloacetate <=> IDP + Phosphoenolpyruvate + CO2 (R00726, EC 4.1.1.32). Catalysed by phosphoenolpyruvate carboxykinase (GTP): Bint_2124.
L-Glutamate <=> L-Glutamine. 2 L-Glutamate + NADP+ <=> L-Glutamine + 2-Oxoglutarate + NADPH + H+ (R00114, EC 1.4.1.13). Catalysed by glutamate synthase (NADPH) small chain: Bint_0629.
3-Phospho-D-glycerate <=> 3-Phosphonooxypyruvate. 3-Phospho-D-glycerate + NAD+ <=> 3-Phosphonooxypyruvate + NADH + H+ (R01513, EC 1.1.1.95). Catalysed by D-3-phosphoglycerate dehydrogenase / 2-oxoglutarate reductase: serA (Bint_1254).
D-Ribose 5-phosphate <=> 5-Phospho-alpha-D-ribose 1-diphosphate. ATP + D-Ribose 5-phosphate <=> AMP + 5-Phospho-alpha-D-ribose 1-diphosphate (R01049, EC 2.7.6.1). Catalysed by ribose-phosphate pyrophosphokinase: Bint_0719.
Glutaconyl-1-CoA <=> Crotonoyl-CoA. Glutaconyl-1-CoA <=> Crotonoyl-CoA + CO2 (R03028, EC 1.3.8.6, 7.2.4.5). Catalysed by carboxybiotin decarboxylase: Bint_1369, oadB (Bint_2655); glutaconyl-CoA/methylmalonyl-CoA decarboxylase subunit gamma: accB (Bint_2656); glutaconyl-CoA/methylmalonyl-CoA decarboxylase subunit delta: Bint_2657.
L-Serine <=> O-Acetyl-L-serine. L-Serine + Acetyl-CoA <=> O-Acetyl-L-serine + CoA (R00586, EC 2.3.1.30). Catalysed by serine O-acetyltransferase: Bint_1391.
Hydrogen sulfide + O-Acetyl-L-serine <=> Acetate + L-Cysteine. O-Acetyl-L-serine + Hydrogen sulfide <=> L-Cysteine + Acetate (R00897, EC 2.5.1.47). Catalysed by cysteine synthase: cysK (Bint_1390).
L-Serine <=> 5,10-Methylenetetrahydromethanopterin. L-Serine + 5,6,7,8-Tetrahydromethanopterin <=> 5,10-Methylenetetrahydromethanopterin + Glycine + H2O (R09099, EC 2.1.2.1). Catalysed by glycine hydroxymethyltransferase: glyA.
2-Phospho-D-glycerate <=> 3-Phospho-D-glycerate (R01518, EC 5.4.2.11). Catalysed by 2,3-bisphosphoglycerate-dependent phosphoglycerate mutase: Bint_2822.
alpha-D-Glucose 6-phosphate <=> beta-D-Fructose 6-phosphate (R02740, EC 5.3.1.9). Catalysed by glucose-6-phosphate isomerase: pgi.
L-Aspartate 4-semialdehyde <=> (2S,4S)-4-Hydroxy-2,3,4,5-tetrahydrodipicolinate. L-Aspartate 4-semialdehyde + Pyruvate <=> (2S,4S)-4-Hydroxy-2,3,4,5-tetrahydrodipicolinate + H2O (R10147, EC 4.3.3.7). Catalysed by 4-hydroxy-tetrahydrodipicolinate synthase: dapA (Bint_0464).
Xanthine <=> Urate. Xanthine + NAD+ + H2O <=> Urate + NADH + H+ (R02103, EC 1.17.1.4). Catalysed by xanthine dehydrogenase FAD-binding subunit: coxM (Bint_1941).
Ammonia <=> L-Glutamine. ATP + L-Glutamate + Ammonia <=> ADP + Orthophosphate + L-Glutamine (R00253, EC 6.3.1.2). Catalysed by glutamine synthetase: Bint_1495.
3'-Phosphoadenylyl sulfate <=> Adenylyl sulfate. 3'-Phosphoadenylyl sulfate + H2O <=> Adenylyl sulfate + Orthophosphate (R00508, EC 3.1.3.7). Catalysed by bifunctional oligoribonuclease and PAP phosphatase NrnA: Bint_1164.
Hydrogen sulfide <=> Sulfur. Hydrogen sulfide + NAD+ <=> Sulfur + NADH + H+ (R10419, EC 1.8.1.18). Catalysed by CoA-dependent NAD(P)H sulfur oxidoreductase: nox (Bint_2689).
Hydrogen sulfide <=> Sulfur. Hydrogen sulfide + NADP+ <=> Sulfur + NADPH + H+ (R10438, EC 1.8.1.18). Catalysed by CoA-dependent NAD(P)H sulfur oxidoreductase: nox.
Thiosulfate <=> Sulfite. Thiosulfate + Cyanide ion <=> Sulfite + Thiocyanate (R01931, EC 2.8.1.1). Catalysed by thiosulfate sulfurtransferase: Bint_0616, Bint_2049.
Carbamoyl phosphate <=> Ammonia + CO2. ATP + Ammonia + HCO3- <=> ADP + Carbamoyl phosphate + H2O (R00150, EC 2.7.2.2). Catalysed by carbamate kinase: arcC (Bint_1938).
UDP-glucose <=> UDP-glucuronate. UDP-glucose + H2O + 2 NAD+ <=> UDP-glucuronate + 2 NADH + 2 H+ (R00286, EC 1.1.1.22). Catalysed by UDPglucose 6-dehydrogenase: ugd (Bint_0767).
O-Phospho-L-serine <=> L-Serine. O-Phospho-L-serine + H2O <=> L-Serine + Orthophosphate (R00582, EC 3.1.3.3). Catalysed by phosphoserine phosphatase: serB (Bint_1255).
Ethanol <=> Acetaldehyde. Ethanol + NADP+ <=> Acetaldehyde + NADPH + H+ (R00746, EC 1.1.1.2). Catalysed by alcohol dehydrogenase (NADP+): adh (Bint_0225), cad (Bint_2425).
Ethanol <=> Acetaldehyde. Ethanol + NAD+ <=> Acetaldehyde + NADH + H+ (R00754, EC 1.1.1.1). Catalysed by alcohol dehydrogenase: Bint_0115.
D-Fructose 1-phosphate <=> Glycerone phosphate. D-Fructose 1-phosphate <=> Glycerone phosphate + D-Glyceraldehyde (R02568, EC 4.1.2.13). Catalysed by fructose-bisphosphate aldolase, class II: Bint_1785.
alpha-D-Glucose <=> beta-D-Glucose (R01602, EC 5.1.3.3). Catalysed by aldose 1-epimerase: Bint_1643, galM (Bint_2428).
beta-D-Glucose <=> beta-D-Glucose 6-phosphate. ATP + beta-D-Glucose <=> ADP + beta-D-Glucose 6-phosphate (R01600, EC 2.7.1.2). Catalysed by glucokinase: Bint_1393.
alpha-D-Glucose <=> alpha-D-Glucose 6-phosphate. ATP + alpha-D-Glucose <=> ADP + alpha-D-Glucose 6-phosphate (R01786, EC 2.7.1.2). Catalysed by glucokinase: Bint_1393.
D-Glucose 1-phosphate <=> alpha-D-Glucose 6-phosphate (R00959, EC 5.4.2.2). Catalysed by phosphoglucomutase: manB (Bint_2389).
Butanoyl-CoA <=> Crotonoyl-CoA. Butanoyl-CoA + NAD+ <=> Crotonoyl-CoA + NADH + H+ (R01171, EC 1.3.1.44). Catalysed by enoyl-[acyl-carrier protein] reductase / trans-2-enoyl-CoA reductase (NAD+): Bint_2694.
Butanoyl-CoA <=> Crotonoyl-CoA. Butanoyl-CoA + FAD <=> FADH2 + Crotonoyl-CoA (R01175, EC 1.3.8.1). Catalysed by butyryl-CoA dehydrogenase: acaD (Bint_2792).
Benzoyl phosphate <=> Benzoate. Benzoyl phosphate + H2O <=> Benzoate + Orthophosphate (R01421, EC 3.6.1.7). Catalysed by acylphosphatase: acyP (Bint_2370).
D-Glucuronate <=> D-Fructuronate (R01482, EC 5.3.1.12). Catalysed by glucuronate isomerase: uxaC.
L-Homoserine <=> O-Phospho-L-homoserine. ATP + L-Homoserine <=> ADP + O-Phospho-L-homoserine (R01771, EC 2.7.1.39). Catalysed by homoserine kinase: thrB (Bint_1670).
O-Phospho-L-homoserine <=> L-Threonine. O-Phospho-L-homoserine + H2O <=> L-Threonine + Orthophosphate (R01466, EC 4.2.3.1). Catalysed by threonine synthase: thrC (Bint_1671).
L-Threonine <=> Glycine. L-Threonine <=> Glycine + Acetaldehyde (R00751, EC 4.1.2.48). Catalysed by threonine aldolase: Bint_1561.
L-Homoserine <=> L-Aspartate 4-semialdehyde. L-Homoserine + NAD+ <=> L-Aspartate 4-semialdehyde + NADH + H+ (R01773, EC 1.1.1.3). Catalysed by homoserine dehydrogenase: Bint_1349.
L-Homoserine <=> L-Aspartate 4-semialdehyde. L-Homoserine + NADP+ <=> L-Aspartate 4-semialdehyde + NADPH + H+ (R01775, EC 1.1.1.3). Catalysed by homoserine dehydrogenase: Bint_1349.
L-Homoserine <=> O-Succinyl-L-homoserine. Succinyl-CoA + L-Homoserine <=> CoA + O-Succinyl-L-homoserine (R01777, EC 2.3.1.46). Catalysed by homoserine O-acetyltransferase/O-succinyltransferase: Bint_0320.
L-Rhamnulose <=> L-Rhamnulose 1-phosphate. ATP + L-Rhamnulose <=> ADP + L-Rhamnulose 1-phosphate (R03014, EC 2.7.1.5). Catalysed by rhamnulokinase: Bint_1820.
(S)-Lactate <=> Pyruvate. (S)-Lactate + NAD+ <=> Pyruvate + NADH + H+ (R00703, EC 1.1.1.27). Catalysed by L-lactate dehydrogenase: Bint_0034.
D-Mannonate <=> D-Fructuronate. D-Mannonate + NAD+ <=> D-Fructuronate + NADH + H+ (R02454, EC 1.1.1.57). Catalysed by fructuronate reductase: mtlD2 (Bint_2440).
LL-2,6-Diaminoheptanedioate <=> meso-2,6-Diaminoheptanedioate (R02735, EC 5.1.1.7). Catalysed by diaminopimelate epimerase: dapF (Bint_0942).
meso-2,6-Diaminoheptanedioate <=> L-Lysine. meso-2,6-Diaminoheptanedioate <=> L-Lysine + CO2 (R00451, EC 4.1.1.20). Catalysed by diaminopimelate decarboxylase: lysA (Bint_0922).
L-Fucose <=> L-Fuculose (R03163, EC 5.3.1.25, 5.3.1.3). Catalysed by L-fucose/D-arabinose isomerase: Bint_1824.
L-Fuculose 1-phosphate <=> (S)-Lactaldehyde + Glycerone phosphate. L-Fuculose 1-phosphate <=> Glycerone phosphate + (S)-Lactaldehyde (R02262, EC 4.1.2.17). Catalysed by L-fuculose-phosphate aldolase: fucA (Bint_1819).
D-Fructose <=> D-Fructose 1-phosphate. Protein N(pi)-phospho-L-histidine + D-Fructose <=> Protein histidine + D-Fructose 1-phosphate (R03232, EC 2.7.1.202). Catalysed by fructose PTS system EIIBC or EIIC component: fruA (Bint_2038).
2-Carboxy-2,5-dihydro-5-oxofuran-2-acetate <=> 2-Oxo-2,3-dihydrofuran-5-acetate. 2-Carboxy-2,5-dihydro-5-oxofuran-2-acetate <=> 2-Oxo-2,3-dihydrofuran-5-acetate + CO2 (R03470, EC 4.1.1.44). Catalysed by 4-carboxymuconolactone decarboxylase: Bint_1132.
D-Allose 6-phosphate <=> D-Allulose 6-phosphate (R09030, EC 5.3.1.6). Catalysed by ribose 5-phosphate isomerase B: rplB.
2-Aminoethylphosphonate <=> Phosphonoacetaldehyde. 2-Aminoethylphosphonate + Pyruvate <=> Phosphonoacetaldehyde + L-Alanine (R04152, EC 2.6.1.37). Catalysed by 2-aminoethylphosphonate-pyruvate transaminase: Bint_1241.
2,3,4,5-Tetrahydrodipicolinate <=> (2S,4S)-4-Hydroxy-2,3,4,5-tetrahydrodipicolinate. 2,3,4,5-Tetrahydrodipicolinate + NAD+ + H2O <=> (2S,4S)-4-Hydroxy-2,3,4,5-tetrahydrodipicolinate + NADH + H+ (R04198, EC 1.17.1.8). Catalysed by 4-hydroxy-tetrahydrodipicolinate reductase: dapB (Bint_0465).
2,3,4,5-Tetrahydrodipicolinate <=> (2S,4S)-4-Hydroxy-2,3,4,5-tetrahydrodipicolinate. 2,3,4,5-Tetrahydrodipicolinate + NADP+ + H2O <=> (2S,4S)-4-Hydroxy-2,3,4,5-tetrahydrodipicolinate + NADPH + H+ (R04199, EC 1.17.1.8). Catalysed by 4-hydroxy-tetrahydrodipicolinate reductase: dapB.
N-Succinyl-LL-2,6-diaminoheptanedioate <=> N-Succinyl-2-L-amino-6-oxoheptanedioate. N-Succinyl-LL-2,6-diaminoheptanedioate + 2-Oxoglutarate <=> N-Succinyl-2-L-amino-6-oxoheptanedioate + L-Glutamate (R04475, EC 2.6.1.17). Catalysed by acetylornithine/N-succinyldiaminopimelate aminotransferase: argD (Bint_1627).
Chloroacetaldehyde <=> Chloroacetic acid. Chloroacetaldehyde + NAD+ + H2O <=> Chloroacetic acid + NADH + H+ (R05286, EC 1.2.1.3). Catalysed by aldehyde dehydrogenase (NAD+): ywdH.
trans-3-Chloro-2-propene-1-ol <=> trans-3-Chloroallyl aldehyde. trans-3-Chloro-2-propene-1-ol + NAD+ <=> trans-3-Chloroallyl aldehyde + NADH + H+ (R05233, EC 1.1.1.1). Catalysed by alcohol dehydrogenase: Bint_0115.
trans-3-Chloroallyl aldehyde <=> trans-3-Chloroacrylic acid. trans-3-Chloroallyl aldehyde + H2O <=> trans-3-Chloroacrylic acid + 2 H+ (R05237, EC 1.2.1.3). Catalysed by aldehyde dehydrogenase (NAD+): ywdH.
cis-3-Chloro-2-propene-1-ol <=> cis-3-Chloroallyl aldehyde. cis-3-Chloro-2-propene-1-ol + NAD+ <=> cis-3-Chloroallyl aldehyde + NADH + H+ (R05234, EC 1.1.1.1). Catalysed by alcohol dehydrogenase: Bint_0115.
cis-3-Chloroallyl aldehyde <=> cis-3-Chloroacrylic acid. cis-3-Chloroallyl aldehyde + H2O <=> cis-3-Chloroacrylic acid + 2 H+ (R05238, EC 1.2.1.3). Catalysed by aldehyde dehydrogenase (NAD+): ywdH.
Lactoyl-CoA <=> (S)-Lactate. Lactoyl-CoA + Acetate <=> (S)-Lactate + Acetyl-CoA (R05508, EC 2.8.3.1). Catalysed by propionate CoA-transferase: Bint_2795.
D-Mannonate <=> 2-Dehydro-3-deoxy-D-gluconate. D-Mannonate <=> 2-Dehydro-3-deoxy-D-gluconate + H2O (R05606, EC 4.2.1.8). Catalysed by mannonate dehydratase: uxuA (Bint_2441).
1-Hydroxymethylnaphthalene <=> 1-Naphthaldehyde. 1-Hydroxymethylnaphthalene + NAD+ <=> 1-Naphthaldehyde + NADH + H+ (R06917, EC 1.1.1.1). Catalysed by alcohol dehydrogenase: Bint_0115.
(2-Naphthyl)methanol <=> 2-Naphthaldehyde. (2-Naphthyl)methanol + NAD+ <=> 2-Naphthaldehyde + NADH + H+ (R06927, EC 1.1.1.1). Catalysed by alcohol dehydrogenase: Bint_0115.
2,4-Diamino-6-nitrotoluene <=> 2,4-Diamino-6-hydroxylaminotoluene (R08034, EC 1.2.7.1). Catalysed by pyruvate ferredoxin oxidoreductase alpha subunit: porA; pyruvate ferredoxin oxidoreductase gamma subunit: porG.

## Other genes on the map
Bint_1825: RbsD or FucU transport [K02431; EC 5.1.3.29]
Bint_0332: cupin 2, conserved barrel domain protein [K26933; EC 4.2.99.25]

## Modules complete in this genome
Pentose phosphate pathway, non-oxidative phase, fructose-6P => ribose-5P (M00007)
Phosphate acetyltransferase-acetate kinase pathway, acetyl-CoA => acetate (M00579)
CAM (Crassulacean acid metabolism), light (M00169)
Sulfur reduction, sulfur => sulfide (M00986)
